AGORA2 Staphylococcus aureus M0660: Transport, extracellular (part 1 of 2)
Organism: Staphylococcus aureus M0660
190 reactions and 149 genes.

reaction | equation | compartment | EC | gene rule | PMID
2-Oxobutanoate transport via proton symport, reversible | 2-Oxobutanoate [extracellular space] + H+ [extracellular space] <-> 2-Oxobutanoate [cytosol] + H+ [cytosol] | several | - | - | -
Acetaldehyde Reversible Transport | Acetaldehyde [extracellular space] <-> Acetaldehyde [cytosol] | several | - | - | -
N-Acetyl-D-glucosamine transport via PEP:Pyr PTS | N-acetyl-D-glucosamine [extracellular space] + Phosphoenolpyruvate [cytosol] -> N-acetyl-D-glucosamine 6-phosphate(2-) [cytosol] + Pyruvate [cytosol] | several | 2.7.1.69 | unknown gene and (B458_RS13840 or B458_RS11160) and (B458_RS13840 or B458_RS11160) and B458_RS17760 | -
N-acetylneuraminic acid uptake via ABC transporter | N-acetylneuraminate [extracellular space] + ATP [cytosol] + H2O [cytosol] -> N-acetylneuraminate [cytosol] + ADP [cytosol] + H+ [cytosol] + phosphate [cytosol] | several | - | - | -
R acetoin diffusion | (R)-Acetoin [extracellular space] <-> (R)-Acetoin [cytosol] | several | - | - | -
acetate transporter | Acetate [extracellular space] <-> Acetate [cytosol] | several | - | - | -
Adenosine Transport Cnt3 | Adenosine [extracellular space] + H+ [extracellular space] <-> Adenosine [cytosol] + H+ [cytosol] | several | - | B458_RS15050 | -
2-oxoglutarate reversible transport via symport | 2-Oxoglutarate [extracellular space] + H+ [extracellular space] <-> 2-Oxoglutarate [cytosol] + H+ [cytosol] | several | - | B458_RS06720 | -
L-alanyl-L-aspartate transport via ABC system | L-alanyl-L-aspartate [extracellular space] + ATP [cytosol] + H2O [cytosol] -> ADP [cytosol] + L-alanyl-L-aspartate [cytosol] + H+ [cytosol] + phosphate [cytosol] | several | - | (B458_RS17305 or B458_RS17325) or (B458_RS17335 or B458_RS17295) or (B458_RS17300 or B458_RS17320) or B458_RS05605 or (B458_RS17310 or B458_RS17315 or B458_RS07930) | -
L-alanyl-L-glutamine transport via ABC system | L-alanyl-L-glutamine [extracellular space] + ATP [cytosol] + H2O [cytosol] -> ADP [cytosol] + L-alanyl-L-glutamine [cytosol] + H+ [cytosol] + phosphate [cytosol] | several | - | (B458_RS17305 or B458_RS17325) or (B458_RS17335 or B458_RS17295) or (B458_RS17320 or B458_RS17300) or B458_RS05605 or (B458_RS07930 or B458_RS17310 or B458_RS17315) | -
L-alanyl-L-glutamate transport via ABC system | L-alanyl-L-glutamate [extracellular space] + ATP [cytosol] + H2O [cytosol] -> ADP [cytosol] + L-alanyl-L-glutamate [cytosol] + H+ [cytosol] + phosphate [cytosol] | several | - | (B458_RS17325 or B458_RS17305) or (B458_RS17295 or B458_RS17335) or (B458_RS17320 or B458_RS17300) or B458_RS05605 or (B458_RS17315 or B458_RS17310 or B458_RS07930) | -
L-alanylglycine transport via ABC system | L-alanylglycine [extracellular space] + ATP [cytosol] + H2O [cytosol] -> ADP [cytosol] + L-alanylglycine [cytosol] + H+ [cytosol] + phosphate [cytosol] | several | - | (B458_RS17305 or B458_RS17325) or (B458_RS17295 or B458_RS17335) or (B458_RS17320 or B458_RS17300) or B458_RS05605 or (B458_RS17310 or B458_RS17315 or B458_RS07930) | -
L-alanyl-L-histidine transport via ABC system | L-alanyl-L-histidine [extracellular space] + ATP [cytosol] + H2O [cytosol] -> ADP [cytosol] + L-alanyl-L-histidine [cytosol] + H+ [cytosol] + phosphate [cytosol] | several | - | (B458_RS17325 or B458_RS17305) or (B458_RS17335 or B458_RS17295) or (B458_RS17320 or B458_RS17300) or B458_RS05605 or (B458_RS17315 or B458_RS17310 or B458_RS07930) | -
L-alanyl-L-leucine transport via ABC system | L-alanyl-L-leucine [extracellular space] + ATP [cytosol] + H2O [cytosol] -> ADP [cytosol] + L-alanyl-L-leucine [cytosol] + H+ [cytosol] + phosphate [cytosol] | several | - | (B458_RS17305 or B458_RS17325) or (B458_RS17295 or B458_RS17335) or (B458_RS17300 or B458_RS17320) or B458_RS05605 or (B458_RS17310 or B458_RS17315 or B458_RS07930) | -
Transport of Alanine via Pat4 | L-alanine [extracellular space] <-> L-alanine [cytosol] | several | - | 1213722.3.273.peg or 1213722.3.2259.peg | -
L-alanyl-L-threonine transport via ABC system | L-alanyl-L-threonine [extracellular space] + ATP [cytosol] + H2O [cytosol] -> ADP [cytosol] + L-alanyl-L-threonine [cytosol] + H+ [cytosol] + phosphate [cytosol] | several | - | (B458_RS17305 or B458_RS17325) or (B458_RS17335 or B458_RS17295) or (B458_RS17300 or B458_RS17320) or B458_RS05605 or (B458_RS07930 or B458_RS17315 or B458_RS17310) | -
L-alanine transport in via proton symport | L-alanine [extracellular space] + H+ [extracellular space] -> L-alanine [cytosol] + H+ [cytosol] | several | - | B458_RS09130 | -
Alanine-Sodium Symporter | L-alanine [extracellular space] + Sodium [extracellular space] -> L-alanine [cytosol] + Sodium [cytosol] | several | - | B458_RS17415 | -
arbutin transport via PEP:Pyr PTS | Arbutin [extracellular space] + Phosphoenolpyruvate [cytosol] -> Arbutin 6-phosphate [cytosol] + Pyruvate [cytosol] | several | - | unknown genes and B458_RS17760 and unknown gene | -
L-arabinose transport via ABC system | L-arabinose [extracellular space] + ATP [cytosol] + H2O [cytosol] -> ADP [cytosol] + L-arabinose [cytosol] + H+ [cytosol] + phosphate [cytosol] | several | 3.6.3.17 | B458_RS07815 | -
L-arginine transport via ABC system | L-arginine [extracellular space] + ATP [cytosol] + H2O [cytosol] -> ADP [cytosol] + L-arginine [cytosol] + H+ [cytosol] + phosphate [cytosol] | several | 3.6.3.21 | 1213722.3.2417_30.peg | -
Y+Lat2 Utilized Transport | L-arginine [extracellular space] + Ornithine [cytosol] <-> L-arginine [cytosol] + Ornithine [extracellular space] | several | - | 1213722.3.1680.peg or 1213722.3.463.peg or 1213722.3.606.peg | -
arsenobetaine transport in via ABC system | Arsenobetaine [extracellular space] + ATP [cytosol] + H2O [cytosol] -> ADP [cytosol] + Arsenobetaine [cytosol] + H+ [cytosol] + phosphate [cytosol] | several | - | B458_RS16040 and unknown genes | -
arsenobetaine transport in via proton symport | Arsenobetaine [extracellular space] + H+ [extracellular space] <-> Arsenobetaine [cytosol] + H+ [cytosol] | several | - | B458_RS09095 or B458_RS04245 | -
arsenite transport via diffusion | arsenite [extracellular space] <-> arsenite [cytosol] | several | - | B458_RS11385 | -
Arsenate transport via permease | arsenate [extracellular space] <-> arsenate [cytosol] | several | - | B458_RS11385 | -
L-aspartate reversible transport via proton symport | L-aspartate [extracellular space] + H+ [extracellular space] <-> L-aspartate [cytosol] + H+ [cytosol] | several | - | B458_RS05195 | -
Biotin transport via ABC system | ATP [cytosol] + Biotin [extracellular space] + H2O [cytosol] -> ADP [cytosol] + Biotin [cytosol] + H+ [cytosol] + phosphate [cytosol] | several | - | - | -
Benzamide transport via proton symport | Benzamide [extracellular space] + H+ [extracellular space] <-> Benzamide [cytosol] + H+ [cytosol] | several | - | - | -
beta-glucuronidase reaction product export Benzoate | benzoate [cytosol] -> benzoate [extracellular space] | several | - | - | -
Calcium transport via proton antiport, irreversible | calcium(2+) [extracellular space] + H+ [cytosol] -> calcium(2+) [cytosol] + H+ [extracellular space] | several | - | - | -
cadmium transport out via ABC system | ATP [cytosol] + Cadmium [cytosol] + H2O [cytosol] -> ADP [cytosol] + Cadmium [extracellular space] + H+ [cytosol] + phosphate [cytosol] | several | 3.6.3.3, 3.6.3.46 | B458_RS06045 | -
L-cysteinylglycine transport via ABC system | ATP [cytosol] + L-cysteinylglycine [extracellular space] + H2O [cytosol] -> ADP [cytosol] + L-cysteinylglycine [cytosol] + H+ [cytosol] + phosphate [cytosol] | several | - | (B458_RS17305 or B458_RS17325) or (B458_RS17335 or B458_RS17295) or (B458_RS17320 or B458_RS17300) or B458_RS05605 or (B458_RS07930 or B458_RS17310 or B458_RS17315) | -
choline transport via ABC system | ATP [cytosol] + Choline [extracellular space] + H2O [cytosol] -> ADP [cytosol] + Choline [cytosol] + H+ [cytosol] + phosphate [cytosol] | several | - | (B458_RS05500 and B458_RS05515 and B458_RS05510 and B458_RS05505) or B458_RS16045 | -
choline transport via proton symport, reversible | Choline [extracellular space] + H+ [extracellular space] <-> Choline [cytosol] + H+ [cytosol] | several | - | B458_RS06325 | -
Choline ABC transport | ATP [cytosol] + Choline sulfate [extracellular space] + H2O [cytosol] -> ADP [cytosol] + Choline sulfate [cytosol] + H+ [cytosol] + phosphate [cytosol] | several | - | B458_RS05510 and B458_RS05505 and B458_RS05515 and B458_RS05500 | -
CO2 Transporter via Diffusion | CO2 [extracellular space] <-> CO2 [cytosol] | several | - | - | -
cobalt transport in/out via permease (no H+) | Co2+ [cytosol] <-> Co2+ [extracellular space] | several | - | B458_RS05015 or B458_RS05165 | -
L-carnitine transport via ABC system | ATP [cytosol] + L-Carnitine [extracellular space] + H2O [cytosol] -> ADP [cytosol] + L-Carnitine [cytosol] + H+ [cytosol] + phosphate [cytosol] | several | - | B458_RS05510 and B458_RS05505 and B458_RS05515 and B458_RS05500 | -
Crotono-betaine ABC transport | ATP [cytosol] + crotonobetaine [extracellular space] + H2O [cytosol] -> ADP [cytosol] + crotonobetaine [cytosol] + H+ [cytosol] + phosphate [cytosol] | several | - | unknown genes and B458_RS16040 | -
L-cysteine transport via ABC system | ATP [cytosol] + L-cysteine [extracellular space] + H2O [cytosol] -> ADP [cytosol] + L-cysteine [cytosol] + H+ [cytosol] + phosphate [cytosol] | several | 3.6.3.21 | B458_RS05345 | -
cytidine transport in via proton symport | Cytidine [extracellular space] + H+ [extracellular space] -> Cytidine [cytosol] + H+ [cytosol] | several | - | B458_RS15050 | -
Cytidine Transport in via Sodium Symport | Cytidine [extracellular space] + Sodium [extracellular space] -> Cytidine [cytosol] + Sodium [cytosol] | several | - | B458_RS14065 | -
diacetyl transport out via proton antiport | Diacetyl [cytosol] + H+ [extracellular space] -> Diacetyl [extracellular space] + H+ [cytosol] | several | - | - | -
deoxyadenosine transport in via proton symport reversible | 2-deoxyadenosine [extracellular space] + H+ [extracellular space] <-> 2-deoxyadenosine [cytosol] + H+ [cytosol] | several | - | B458_RS15050 and unknown gene | -
D-Alanine Transport via Proton Symport | D-alanine [extracellular space] + H+ [extracellular space] <-> D-alanine [cytosol] + H+ [cytosol] | several | - | (B458_RS05465 or B458_RS11015) or B458_RS09130 or (unknown gene and (B458_RS05465 or B458_RS11015)) | -
deoxycytidine transport in via proton symport reversible | Deoxycytidine [extracellular space] + H+ [extracellular space] <-> Deoxycytidine [cytosol] + H+ [cytosol] | several | - | B458_RS15050 | -
Gemcitabine (2,2-difluorodeoxycytidine) Purine nucleoside ABC transporter | ATP [cytosol] + Gemcitabine [extracellular space] + H2O [cytosol] -> ADP [cytosol] + Gemcitabine [cytosol] + H+ [cytosol] + phosphate [cytosol] | several | - | - | -
2,2-Difluorodeoxyuridine export | 2,2-Difluorodeoxyuridine [cytosol] -> 2,2-Difluorodeoxyuridine [extracellular space] | several | - | - | -
deoxyguanosine transport in via proton symport | Deoxyguanosine [extracellular space] + H+ [extracellular space] -> Deoxyguanosine [cytosol] + H+ [cytosol] | several | - | B458_RS15050 | -
deoxyinosine transport in via proton symport | Deoxyinosine [extracellular space] + H+ [extracellular space] -> Deoxyinosine [cytosol] + H+ [cytosol] | several | - | B458_RS15050 | -
Deoxyribose transport via ABC system | ATP [cytosol] + 2-deoxy-D-ribose [extracellular space] + H2O [cytosol] -> ADP [cytosol] + 2-deoxy-D-ribose [cytosol] + H+ [cytosol] + phosphate [cytosol] | several | - | unknown gene and B458_RS13860 and unknown genes | -
d_Serine transport via proton symport | H+ [extracellular space] + D-serine [extracellular space] <-> H+ [cytosol] + D-serine [cytosol] | several | - | B458_RS05465 or B458_RS11015 | -
deoxyuridine transport in via proton symport | Deoxyuridine [extracellular space] + H+ [extracellular space] -> Deoxyuridine [cytosol] + H+ [cytosol] | several | - | B458_RS15050 | -
D-Lactate Transport via Proton Symport | H+ [extracellular space] + D-lactate [extracellular space] <-> H+ [cytosol] + D-lactate [cytosol] | several | - | - | -
ethanol reversible transport via proton symport | Ethanol [extracellular space] + H+ [extracellular space] <-> Ethanol [cytosol] + H+ [cytosol] | several | - | - | -
Fucose 1-phosphate transport via phosphate antiport | L-Fucose 1-phosphate [extracellular space] + 2 phosphate [cytosol] <-> L-Fucose 1-phosphate [cytosol] + 2 phosphate [extracellular space] | several | - | B458_RS07855 | -
iron (II) transport via ABC system | ATP [cytosol] + Fe2+ [extracellular space] + H2O [cytosol] -> ADP [cytosol] + Fe2+ [cytosol] + H+ [cytosol] + phosphate [cytosol] | several | - | B458_RS06170 or B458_RS06010 | -
iron (III) transport via ABC system | ATP [cytosol] + Fe3+ [extracellular space] + H2O [cytosol] -> ADP [cytosol] + Fe3+ [cytosol] + H+ [cytosol] + phosphate [cytosol] | several | 3.6.3.30 | - | -
iron III transport | Fe3+ [extracellular space] -> Fe3+ [cytosol] | several | - | B458_RS14210 and B458_RS14215 | -
Ferrichrome transport via ABC module | ATP [cytosol] + Ferrichrome [extracellular space] + H2O [cytosol] -> ADP [cytosol] + Ferrichrome [cytosol] + H+ [cytosol] + phosphate [cytosol] | several | - | ((B458_RS16100 or B458_RS16095) and B458_RS16105 and B458_RS16110) or (unknown gene and B458_RS15675 and unknown genes or (B458_RS04195 and B458_RS04200) or (B458_RS04205 or B458_RS07330 or B458_RS17535) | -
iron (III) dicitrate transport via ABC system | ATP [cytosol] + 2 Citrate [extracellular space] + Fe3+ [extracellular space] + H2O [cytosol] -> ADP [cytosol] + 2 Citrate [cytosol] + Fe3+ [cytosol] + H+ [cytosol] + phosphate [cytosol] | several | - | B458_RS15490 | -
Folate Transport by ABCa11 | ATP [cytosol] + Folate [cytosol] + H2O [cytosol] -> ADP [cytosol] + Folate [extracellular space] + H+ [cytosol] + phosphate [cytosol] | several | - | 1213722.3.59_27.peg | -
formate transport in via proton symport | Formate [extracellular space] + H+ [extracellular space] <-> Formate [cytosol] + H+ [cytosol] | several | - | B458_RS05290 or B458_RS14030 | -
D-fructose transport via PEP:Pyr PTS | D-Fructose [extracellular space] + Phosphoenolpyruvate [cytosol] -> D-Fructose 1-phosphate [cytosol] + Pyruvate [cytosol] | several | - | B458_RS15935 and unknown gene and B458_RS15935 and B458_RS15935 and B458_RS17760 | -
Glucose-6-phosphate transport via phosphate antiport | D-Glucose 6-phosphate [extracellular space] + 2 phosphate [cytosol] -> D-Glucose 6-phosphate [cytosol] + 2 phosphate [extracellular space] | several | - | B458_RS07855 | -
Galactitol transport via PEP:Pyr PTS | galactitol [extracellular space] + Phosphoenolpyruvate [cytosol] -> Galactitol 1-phosphate [cytosol] + Pyruvate [cytosol] | several | - | unknown gene and (B458_RS07970 or B458_RS13740) and (B458_RS13745 or B458_RS07975) and (B458_RS07980 or B458_RS13750) and B458_RS17760 | -
D-galactose transport via ABC system | ATP [cytosol] + D-Galactose [extracellular space] + H2O [cytosol] -> ADP [cytosol] + D-Galactose [cytosol] + H+ [cytosol] + phosphate [cytosol] | several | 3.6.3.17 | - | -
D-glucosamine transport via PEP:Pyr PTS | D-Glucosamine [extracellular space] + Phosphoenolpyruvate [cytosol] -> D-Glucosamine 6-phosphate [cytosol] + Pyruvate [cytosol] | several | - | unknown gene and B458_RS17760 | -
gbbtn[c] ABC transport | ATP [cytosol] + gamma-butyrobetaine [extracellular space] + H2O [cytosol] -> ADP [cytosol] + gamma-butyrobetaine [cytosol] + H+ [cytosol] + phosphate [cytosol] | several | - | B458_RS16040 and unknown genes | -
D-gluconate transport via proton symport, reversible | D-gluconate [extracellular space] + H+ [extracellular space] <-> D-gluconate [cytosol] + H+ [cytosol] | several | - | B458_RS05780 | -
D-glucose transport via ABC system | ATP [cytosol] + D-glucose [extracellular space] + H2O [cytosol] -> ADP [cytosol] + D-glucose [cytosol] + H+ [cytosol] + phosphate [cytosol] | several | 3.6.3.17 | B458_RS07815 | -
D-glucose transport via PEP:Pyr PTS | D-glucose [extracellular space] + Phosphoenolpyruvate [cytosol] -> D-Glucose 6-phosphate [cytosol] + Pyruvate [cytosol] | several | - | ((B458_RS05950 or B458_RS07695) and (B458_RS05950 or B458_RS07695 or B458_RS09450) and (B458_RS07695 or B458_RS05950)) or (unknown gene and (B458_RS05950 or B458_RS07695) and B458_RS17760 and (B458_RS09450 or B458_RS07695 or B458_RS05950) and (B458_RS05950 or B458_RS07695)) or (B458_RS07955 and B458_RS07955) | -
L-glutamine transport via ABC system | ATP [cytosol] + L-glutamine [extracellular space] + H2O [cytosol] -> ADP [cytosol] + L-glutamine [cytosol] + H+ [cytosol] + phosphate [cytosol] | several | 3.6.3.21 | 1213722.3.2416_24.peg | -
L-glutamate transport via ABC system | ATP [cytosol] + L-glutamate [extracellular space] + H2O [cytosol] -> ADP [cytosol] + L-glutamate [cytosol] + H+ [cytosol] + phosphate [cytosol] | several | 3.6.3.21 | B458_RS11830 | -
L-glutamate transport via proton symport, reversible | L-glutamate [extracellular space] + H+ [extracellular space] <-> L-glutamate [cytosol] + H+ [cytosol] | several | - | B458_RS05195 | -
Glycyl-L-asparagine transport via ABC system | ATP [cytosol] + Glycyl-L-asparagine [extracellular space] + H2O [cytosol] -> ADP [cytosol] + Glycyl-L-asparagine [cytosol] + H+ [cytosol] + phosphate [cytosol] | several | - | (B458_RS17325 or B458_RS17305) or (B458_RS17295 or B458_RS17335) or (B458_RS17320 or B458_RS17300) or B458_RS05605 or (B458_RS07930 or B458_RS17310 or B458_RS17315) | -
Glycyl-L-aspartate transport via ABC system | ATP [cytosol] + Glycyl-L-aspartate [extracellular space] + H2O [cytosol] -> ADP [cytosol] + Glycyl-L-aspartate [cytosol] + H+ [cytosol] + phosphate [cytosol] | several | - | (B458_RS17325 or B458_RS17305) or (B458_RS17295 or B458_RS17335) or (B458_RS17320 or B458_RS17300) or B458_RS05605 or (B458_RS17310 or B458_RS17315 or B458_RS07930) | -
Glycine betaine transport via ABC system | ATP [cytosol] + glycine betaine [extracellular space] + H2O [cytosol] -> ADP [cytosol] + glycine betaine [cytosol] + H+ [cytosol] + phosphate [cytosol] | several | - | (unknown gene and B458_RS16040 and unknown gene) or B458_RS16040 | -
Glycine betaine transport via proton symport, reversible | glycine betaine [extracellular space] + H+ [extracellular space] <-> glycine betaine [cytosol] + H+ [cytosol] | several | - | B458_RS04245 or B458_RS09095 | -
glycerol-3-phosphate transport in via proton symport irreversible | Glycerol 3-phosphate [extracellular space] + H+ [extracellular space] -> Glycerol 3-phosphate [cytosol] + H+ [cytosol] | several | - | B458_RS14180 | -
Gly-Cys ABC transporter | ATP [cytosol] + Gly-Cys [extracellular space] + H2O [cytosol] -> ADP [cytosol] + Gly-Cys [cytosol] + H+ [cytosol] + phosphate [cytosol] | several | - | (B458_RS17325 or B458_RS17305) or (B458_RS17295 or B458_RS17335) or (B458_RS17300 or B458_RS17320) or B458_RS05605 or (B458_RS17315 or B458_RS17310 or B458_RS07930) | -
Glycerol Transport via Channel | Glycerol [cytosol] <-> Glycerol [extracellular space] | several | - | B458_RS08840 | -
Glycyl-L-glutamine transport via ABC system | ATP [cytosol] + Glycyl-L-glutamine [extracellular space] + H2O [cytosol] -> ADP [cytosol] + Glycyl-L-glutamine [cytosol] + H+ [cytosol] + phosphate [cytosol] | several | - | (B458_RS17325 or B458_RS17305) or (B458_RS17295 or B458_RS17335) or (B458_RS17300 or B458_RS17320) or B458_RS05605 or (B458_RS17315 or B458_RS17310 or B458_RS07930) | -
Glycyl-L-glutamate transport via ABC system | ATP [cytosol] + Glycyl-L-glutamate [extracellular space] + H2O [cytosol] -> ADP [cytosol] + Glycyl-L-glutamate [cytosol] + H+ [cytosol] + phosphate [cytosol] | several | - | (B458_RS17325 or B458_RS17305) or (B458_RS17335 or B458_RS17295) or (B458_RS17300 or B458_RS17320) or B458_RS05605 or (B458_RS17310 or B458_RS17315 or B458_RS07930) | -
Transport of Glycylleucine by the Apical Pept1 Amino Acid Transporters | Glycylleucine [extracellular space] + H+ [extracellular space] -> Glycylleucine [cytosol] + H+ [cytosol] | several | - | (B458_RS17305 or B458_RS17325) or (B458_RS17295 or B458_RS17335) or (B458_RS17300 or B458_RS17320) or B458_RS05605 or (B458_RS17310 or B458_RS17315 or B458_RS07930) | -
Glycyl-L-methionine transport via ABC system | ATP [cytosol] + Glycyl-L-methionine [extracellular space] + H2O [cytosol] -> ADP [cytosol] + Glycyl-L-methionine [cytosol] + H+ [cytosol] + phosphate [cytosol] | several | - | (B458_RS17305 or B458_RS17325) or (B458_RS17295 or B458_RS17335) or (B458_RS17320 or B458_RS17300) or B458_RS05605 or (B458_RS17315 or B458_RS17310 or B458_RS07930) | -
Glycyl-L-phenylalanine transport via ABC system | ATP [cytosol] + Glycylphenylalanine [extracellular space] + H2O [cytosol] -> ADP [cytosol] + Glycylphenylalanine [cytosol] + H+ [cytosol] + phosphate [cytosol] | several | - | (B458_RS17305 or B458_RS17325) or (B458_RS17295 or B458_RS17335) or (B458_RS17300 or B458_RS17320) or B458_RS05605 or (B458_RS17310 or B458_RS17315 or B458_RS07930) | -